One subsystem of 279808.8 (emmamglass/PATHGENN), a genome-scale metabolic model of Staphylococcus haemolyticus JCSC1435: 3 reactions and 4 genes.
The model file names no subsystems; reactions are grouped by the subsystem or pathway that their identifiers have in BiGG, VMH, KEGG or MetaCyc, so a group may be only a fragment of its pathway.
The model names genes by KEGG entries, such as sha:SH2404. These are probably homologs, not this organism's own genes.

reaction | equation | compartment | EC | gene rule | PMID
Acetyl-Coa:Phosphate Acetyltransferase | Acetyl-CoA + Phosphate ⇌ Acetylphosphate + CoA | cytosol | 2.3.1.8 | sha:SH2404 | -
Acetate Kinase (Ec:2.7.2.1) | ATP + Acetate ⇌ ADP + Acetylphosphate | cytosol | 2.7.2.1, 2.7.2.15 | sha:SH1214 or achr:C2U31_11105 | -
(5-L-Glutamyl)-Peptide:Taurine 5-Glutamyltransferase | Taurine + (5-L-Glutamyl)-peptide ⇌ 5-Glutamyl-taurine + Peptide | cytosol | 2.3.2.2 | sha:SH0535 | -

Genes: sha:SH2404, sha:SH0535, sha:SH1214, achr:C2U31_11105

Subsystem: Taurine and hypotaurine metabolism